Aminosugar metabolism in Sarcina nov ERR1022421
Subsystem of AGORA2 Sarcina nov ERR1022421, a genome-scale metabolic model of Sarcina nov ERR1022421, version 2.01. It holds 14 reactions and 34 genes.

1. N-Acetylneuraminate lyase, EC 4.1.3.3
   N-acetylneuraminate → N-acetyl-D-mannosamine + Pyruvate  (cytosol)
   Genes: ERR1022421.contigs.RAST.CDS.5509 or ERR1022421.contigs.RAST.CDS.4684

2. N-Acetyl-D-Mannosamine Kinase, EC 2.7.1.60
   N-acetyl-D-mannosamine + ATP → N-acetyl-D-mannosamine 6-phosphate(2-) + ADP + H+  (cytosol)
   Genes: ERR1022421.contigs.RAST.CDS.5099 or ERR1022421.contigs.RAST.CDS.4323 or ERR1022421.contigs.RAST.CDS.5515 or ERR1022421.contigs.RAST.CDS.4878

3. N-acetylmannosamine 6-phosphate epimerase, EC 5.1.3.9
   N-acetyl-D-mannosamine 6-phosphate(2-) ⇌ N-acetyl-D-glucosamine 6-phosphate(2-)  (cytosol)
   Genes: ERR1022421.contigs.RAST.CDS.5508 or ERR1022421.contigs.RAST.CDS.346

4. N-Acetylglucosamine-6-Phosphate Deacetylase, EC 3.5.1.25
   N-acetyl-D-glucosamine 6-phosphate(2-) + H2O → Acetate + D-Glucosamine 6-phosphate  (cytosol)
   Genes: ERR1022421.contigs.RAST.CDS.4239 or ERR1022421.contigs.RAST.CDS.1231 or ERR1022421.contigs.RAST.CDS.4686

5. Glucosamine-6-Phosphate Deaminase, EC 3.5.99.6
   D-Glucosamine 6-phosphate + H2O → D-Fructose 6-phosphate + Ammonium  (cytosol)
   Genes: (ERR1022421.contigs.RAST.CDS.1606 or ERR1022421.contigs.RAST.CDS.4685 or ERR1022421.contigs.RAST.CDS.864) or ERR1022421.contigs.RAST.CDS.786

6. Glutamine-Fructose-6-Phosphate Transaminase, EC 2.6.1.16
   D-Fructose 6-phosphate + L-glutamine → D-Glucosamine 6-phosphate + L-glutamate  (cytosol)
   Genes: ERR1022421.contigs.RAST.CDS.3503

7. UDP-N-acetyl-D-glucosamine 2-epimerase (Hydrolysis), EC 3.2.1.183, 5.1.3.14, 5.1.3.7
   H2O + UDP-N-acetyl-alpha-D-glucosamine(2-) ⇌ N-acetyl-D-mannosamine + H+ + UDP  (cytosol)
   Genes: ERR1022421.contigs.RAST.CDS.4962 or ERR1022421.contigs.RAST.CDS.2990 or ERR1022421.contigs.RAST.CDS.3777

8. Hexosaminidase, EC 3.2.1.52
   N,N-diacetylchitobiose + H2O ⇌ 2 N-acetyl-D-glucosamine  (cytosol)
   Genes: ERR1022421.contigs.RAST.CDS.5611 or ERR1022421.contigs.RAST.CDS.2079 or ERR1022421.contigs.RAST.CDS.2554

9. UDP-N-Acetylglucosamine Diphosphorylase, EC 2.7.7.23
   N-Acetyl-D-glucosamine 1-phosphate + H+ + UTP → Diphosphate + UDP-N-acetyl-alpha-D-glucosamine(2-)  (cytosol)
   Genes: (ERR1022421.contigs.RAST.CDS.3965 or ERR1022421.contigs.RAST.CDS.432) and (ERR1022421.contigs.RAST.CDS.432 or ERR1022421.contigs.RAST.CDS.3965)

10. UDP-N-acetylglucosamine 2-epimerase, EC 5.1.3.14
   UDP-N-acetyl-alpha-D-glucosamine(2-) ⇌ UDP-N-acetyl-D-mannosamine  (cytosol)
   Genes: ERR1022421.contigs.RAST.CDS.4962 or ERR1022421.contigs.RAST.CDS.2990 or ERR1022421.contigs.RAST.CDS.3777

11. beta-1,4-N-acetylmannosaminyltransferase, EC 2.4.1.187
   UDP-N-acetyl-D-mannosamine + Undecaprenyl diphospho N-acetyl-glucosamine ⇌ N-Acetyl-beta-D-mannosaminyl-1,4-N-acetyl-D- glucosaminyldiphosphoundecaprenol + H+ + UDP  (cytosol)
   Genes: ERR1022421.contigs.RAST.CDS.3630

12. UDP-N-Acetylglucosamine 4-Epimerase, EC 5.1.3.7
   UDP-N-acetyl-alpha-D-glucosamine(2-) ⇌ UDP-N-acetyl-D-galactosamine(2-)  (cytosol)
   Genes: ERR1022421.contigs.RAST.CDS.2972 or ERR1022421.contigs.RAST.CDS.4731 or ERR1022421.contigs.RAST.CDS.3687 or ERR1022421.contigs.RAST.CDS.2319

13. UDP-N-acetylglucosamine 1-carboxyvinyltransferase (EC 2.5.1.7)
   Phosphoenolpyruvate + UDP-N-acetyl-alpha-D-glucosamine(2-) ⇌ phosphate + UDP-N-acetyl-3-O-(1-carboxyvinyl)-D-glucosamine  (cytosol)
   Genes: ERR1022421.contigs.RAST.CDS.4225 or ERR1022421.contigs.RAST.CDS.2755 or ERR1022421.contigs.RAST.CDS.1039 or ERR1022421.contigs.RAST.CDS.737

14. UDPgalactopyranose mutase, EC 5.4.99.9
   UDP-D-galactose(2-) → UDP-D-galacto-1,4-furanose  (cytosol)
   Genes: ERR1022421.contigs.RAST.CDS.3360

Genes: ERR1022421.contigs.RAST.CDS.5509, ERR1022421.contigs.RAST.CDS.4684, ERR1022421.contigs.RAST.CDS.4239, ERR1022421.contigs.RAST.CDS.1231, ERR1022421.contigs.RAST.CDS.4686, ERR1022421.contigs.RAST.CDS.5611, ERR1022421.contigs.RAST.CDS.2079, ERR1022421.contigs.RAST.CDS.2554, ERR1022421.contigs.RAST.CDS.5508, ERR1022421.contigs.RAST.CDS.346, ERR1022421.contigs.RAST.CDS.5099, ERR1022421.contigs.RAST.CDS.4323, ERR1022421.contigs.RAST.CDS.5515, ERR1022421.contigs.RAST.CDS.4878, ERR1022421.contigs.RAST.CDS.1606, ERR1022421.contigs.RAST.CDS.4685, ERR1022421.contigs.RAST.CDS.864, ERR1022421.contigs.RAST.CDS.786, ERR1022421.contigs.RAST.CDS.3503, ERR1022421.contigs.RAST.CDS.3630, ERR1022421.contigs.RAST.CDS.4962, ERR1022421.contigs.RAST.CDS.2990, ERR1022421.contigs.RAST.CDS.3777, ERR1022421.contigs.RAST.CDS.2972, ERR1022421.contigs.RAST.CDS.4731, ERR1022421.contigs.RAST.CDS.3687, ERR1022421.contigs.RAST.CDS.2319, ERR1022421.contigs.RAST.CDS.4225, ERR1022421.contigs.RAST.CDS.2755, ERR1022421.contigs.RAST.CDS.1039, ERR1022421.contigs.RAST.CDS.737, ERR1022421.contigs.RAST.CDS.3965, ERR1022421.contigs.RAST.CDS.432, ERR1022421.contigs.RAST.CDS.3360